bsubtilis (hollowjellyfish0405/GEM-Analysis-gapseq-AlphaGEM-Zebrafish): L-phenylalanine biosynthesis I
Organism: an organism or community that the file does not name
6 reactions and 7 genes.

- 2-Oxoglutarate + L-Tryptophan <-> L-Glutamate + Indolepyruvate in the cytosol. L-Tryptophan:2-oxoglutarate aminotransferase (EC 2.6.1.1, 2.6.1.57, 2.6.1.27), encoded by sp_P16524_P16524 or sp_P53001_P53001 or sp_Q795M6_Q795M6.
- 2-Oxoglutarate + L-Phenylalanine <-> L-Glutamate + Phenylpyruvate in the cytosol. L-Phenylalanine:2-oxoglutarate aminotransferase (EC 2.6.1.57), encoded by sp_O31665_O31665 or sp_P16524_P16524 or sp_P39643_P39643 or sp_P53001_P53001 or sp_Q795M6_Q795M6.
- 2-Oxoglutarate + 5-Hydroxy-L-tryptophan <-> L-Glutamate + 5-Hydroxyindolepyruvate in the cytosol. 5-Hydroxy-L-tryptophan:2-oxoglutarate aminotransferase (EC 2.6.1.1, 2.6.1.57, 2.6.1.27), encoded by sp_P16524_P16524 or sp_P53001_P53001 or sp_Q795M6_Q795M6.
- H+ + Pretyrosine -> H2O + CO2 + L-Phenylalanine in the cytosol. L-arogenate hydro-lyase (decarboxylating; L-phenylalanine-forming) (EC 4.2.1.51), encoded by sp_P21203_P21203.
- Chorismate -> Prephenate in the cytosol. Chorismate pyruvatemutase (EC 5.4.99.5), encoded by sp_P45744_P45744.
- H+ + Prephenate -> H2O + CO2 + Phenylpyruvate in the cytosol. prephenate hydro-lyase (decarboxylating; phenylpyruvate-forming) (EC 4.2.1.51), encoded by sp_P21203_P21203.

Genes: sp_P16524_P16524, sp_P53001_P53001, sp_Q795M6_Q795M6, sp_P21203_P21203, sp_O31665_O31665, sp_P39643_P39643, sp_P45744_P45744